A KEGG organism pathway
Organism: Bacteroides fragilis NCTC 9343 (Prokaryotes > Bacteria > Bacteroidota > Bacteroides)
Genes are placed on KEGG's reference pathway by orthology. The organism may not use every step.

Reaction sequence 1:
1) D-Mannose => D-Mannose 6-phosphate. ATP + D-Mannose <=> ADP + D-Mannose 6-phosphate (R01326, EC 2.7.1.1). Catalysed by hexokinase: BF9343_2471.
2) D-Mannose 6-phosphate <=> D-Mannose 1-phosphate (R01818, EC 5.4.2.8). Catalysed by phosphomannomutase: BF9343_3569.
3) D-Mannose 1-phosphate <=> GDP-mannose. GTP + D-Mannose 1-phosphate <=> Diphosphate + GDP-mannose (R00885, EC 2.7.7.13). Catalysed by mannose-1-phosphate guanylyltransferase: BF9343_2730, BF9343_4017.

Reaction sequence 2:
1) UDP-glucose => UDP-glucuronate. UDP-glucose + H2O + 2 NAD+ <=> UDP-glucuronate + 2 NADH + 2 H+ (R00286, EC 1.1.1.22). Catalysed by UDPglucose 6-dehydrogenase: wcfY (BF9343_1821), rkpK (BF9343_2303), BF9343_1478.
2) UDP-glucuronate <=> UDP-D-galacturonate (R01385, EC 5.1.3.6). Catalysed by UDP-glucuronate 4-epimerase: wcfX (BF9343_1820), BF9343_3174.

Reaction sequence 3:
1) UDP-glucose <=> UDP-alpha-D-galactose (R00291, EC 5.1.3.2). Catalysed by UDP-glucose 4-epimerase: galE (BF9343_2532).
2) UDP-alpha-D-galactose <=> UDP-alpha-D-galactofuranose (R00505, EC 5.4.99.9). Catalysed by UDP-galactopyranose mutase: wcfM (BF9343_1302).

Reaction sequence 4:
1) L-Fucose => L-Fucose 1-phosphate. ATP + L-Fucose <=> ADP + L-Fucose 1-phosphate (R03161, EC 2.7.1.52). Catalysed by fucokinase / fucose-1-phosphate guanylyltransferase: BF9343_2526.
2) L-Fucose 1-phosphate <=> GDP-L-fucose. GTP + L-Fucose 1-phosphate <=> Diphosphate + GDP-L-fucose (R01951, EC 2.7.7.30). Catalysed by fucokinase / fucose-1-phosphate guanylyltransferase: BF9343_2526.

Reaction sequence 5 (genes listed for only part of it):
1) alpha-D-Glucose => alpha-D-Glucose 6-phosphate. ATP + alpha-D-Glucose <=> ADP + alpha-D-Glucose 6-phosphate (R01786, EC 2.7.1.1, 2.7.1.2). Catalysed by hexokinase: BF9343_2471; glucokinase: BF9343_0488.
2) alpha-D-Glucose 6-phosphate <=> D-Glucose 1-phosphate. D-Glucose 1-phosphate <=> alpha-D-Glucose 6-phosphate (R00959, EC 5.4.2.2). Catalysed by phosphoglucomutase: BF9343_1340.
3) D-Glucose 1-phosphate <=> UDP-glucose. Reaction R00289. No gene is listed for this step.

Further reactions:
UDP-N-acetyl-alpha-D-glucosamine => UDP-N-acetyl-3-(1-carboxyvinyl)-D-glucosamine. Phosphoenolpyruvate + UDP-N-acetyl-alpha-D-glucosamine <=> UDP-N-acetyl-3-(1-carboxyvinyl)-D-glucosamine + Orthophosphate (R00660, EC 2.5.1.7). Catalysed by UDP-N-acetylglucosamine 1-carboxyvinyltransferase: BF9343_3403.
UDP-N-acetyl-3-(1-carboxyvinyl)-D-glucosamine => UDP-N-acetylmuramate. UDP-N-acetylmuramate + NAD+ <=> UDP-N-acetyl-3-(1-carboxyvinyl)-D-glucosamine + NADH + H+ (R03191, EC 1.3.1.98). Catalysed by UDP-N-acetylmuramate dehydrogenase: murB (BF9343_2774).
UDP-N-acetyl-3-(1-carboxyvinyl)-D-glucosamine => UDP-N-acetylmuramate. UDP-N-acetylmuramate + NADP+ <=> UDP-N-acetyl-3-(1-carboxyvinyl)-D-glucosamine + NADPH + H+ (R03192, EC 1.3.1.98). Catalysed by UDP-N-acetylmuramate dehydrogenase: murB.
UDP-glucuronate => UDP-D-xylose. UDP-glucuronate <=> UDP-D-xylose + CO2 (R01384, EC 4.1.1.35). Catalysed by UDP-glucuronate decarboxylase: BF9343_2102, BF9343_1479.
D-Fructose 6-phosphate <=> D-Mannose 6-phosphate. D-Mannose 6-phosphate <=> D-Fructose 6-phosphate (R00772, EC 5.3.1.8). Catalysed by mannose-6-phosphate isomerase: BF9343_1583.
alpha-D-Galactose => alpha-D-Galactose 1-phosphate. ATP + alpha-D-Galactose <=> ADP + alpha-D-Galactose 1-phosphate (R01092, EC 2.7.1.6). Catalysed by galactokinase: galK (BF9343_1580).
D-Glucosamine 6-phosphate => D-Fructose 6-phosphate. D-Glucosamine 6-phosphate + H2O <=> D-Fructose 6-phosphate + Ammonia (R00765, EC 3.5.99.6). Catalysed by glucosamine-6-phosphate deaminase: nagB (BF9343_0866), BF9343_2867.
UDP-N-acetyl-alpha-D-glucosamine <=> UDP-N-acetyl-D-mannosamine (R00420, EC 5.1.3.14). Catalysed by UDP-N-acetylglucosamine 2-epimerase (non-hydrolysing): BF9343_0709, BF9343_1865, BF9343_4189.
N-Acetyl-D-glucosamine <=> N-Acetyl-D-mannosamine (R01207, EC 5.1.3.8). Catalysed by N-acylglucosamine 2-epimerase: BF9343_1632, BF9343_3946.
N-Acetyl-D-glucosamine 6-phosphate => D-Glucosamine 6-phosphate. N-Acetyl-D-glucosamine 6-phosphate + H2O <=> D-Glucosamine 6-phosphate + Acetate (R02059, EC 3.5.1.25). Catalysed by N-acetylglucosamine-6-phosphate deacetylase: BF9343_2866, BF9343_2666.
D-Glucosamine => D-Glucosamine 6-phosphate. ATP + D-Glucosamine <=> ADP + D-Glucosamine 6-phosphate (R01961, EC 2.7.1.1). Catalysed by hexokinase: BF9343_2471.
Chitobiose => N-Acetyl-D-glucosamine. Chitobiose + H2O <=> 2 N-Acetyl-D-glucosamine (R00022, EC 3.2.1.52). Catalysed by hexosaminidase: BF9343_2106, nahC (BF9343_1731), BF9343_3002, nahB (BF9343_1729), BF9343_0321, BF9343_0914, BF9343_2999, BF9343_0635, BF9343_3511, BF9343_3952.
N-Acetylmuramic acid 6-phosphate <=> N-Acetyl-D-glucosamine 6-phosphate. (R)-Lactate + N-Acetyl-D-glucosamine 6-phosphate <=> N-Acetylmuramic acid 6-phosphate + H2O (R08555, EC 4.2.1.126). Catalysed by N-acetylmuramic acid 6-phosphate etherase: BF9343_0358.
alpha-D-Glucose 6-phosphate <=> beta-D-Fructose 6-phosphate (R02740, EC 5.3.1.9). Catalysed by glucose-6-phosphate isomerase: pgiA (BF9343_3504).
alpha-D-Glucose 6-phosphate <=> D-Fructose 6-phosphate (R13199, EC 5.3.1.9). Catalysed by glucose-6-phosphate isomerase: pgiA.
D-Glucose 1-phosphate <=> CDP-glucose. CTP + D-Glucose 1-phosphate <=> Diphosphate + CDP-glucose (R00956, EC 2.7.7.33). Catalysed by glucose-1-phosphate cytidylyltransferase: BF9343_2522.
UDP-L-arabinose <=> UDP-L-arabinofuranose (R09009, EC 5.4.99.9). Catalysed by UDP-galactopyranose mutase: wcfM.
Arabinan => L-Arabinose. Arabinan + H2O <=> Arabinan + L-Arabinose (R01762, EC 3.2.1.55). Catalysed by alpha-L-arabinofuranosidase: BF9343_2812.
GDP-L-fucose <=> GDP-4-dehydro-6-deoxy-D-mannose. GDP-L-fucose + NADP+ <=> GDP-4-dehydro-6-deoxy-D-mannose + NADPH + H+ (R05692, EC 1.1.1.271). Catalysed by GDP-L-fucose synthase: fcl (BF9343_1804).
D-Fructose => D-Fructose 6-phosphate. ATP + D-Fructose <=> ADP + D-Fructose 6-phosphate (R00760, EC 2.7.1.1, 2.7.1.4). Catalysed by hexokinase: BF9343_2471; fructokinase: frk (BF9343_0135), BF9343_3089.

Other genes on the map:
BF9343_1631: putative N-acetylneuraminate lyase [K01639; EC 4.1.3.3]
BF9343_3612: putative N-acetylneuraminate lyase (sialic acid lyase) [K01639; EC 4.1.3.3]
BF9343_0708: putative UDP-ManNAc dehydrogenase [K02472; EC 1.1.1.336]
BF9343_4190: putative UDP-N-acetyl-D-mannosamine dehydrogenase [K02472; EC 1.1.1.336]
wcfF (BF9343_0977): putative UDP-glucose-6 dehydrogenase [K02474; EC 1.1.1.136, 1.1.1.-]
wcgS (BF9343_1826): putative LPS biosynthesis related dehydratase [K15894; EC 4.2.1.115]
BF9343_1805: putative GDP mannose 4,6-dehydratase [K01711; EC 4.2.1.47]
BF9343_2521: putative LPS biosynthesis related DNTP-hexose dehydratase-epimerase [K01709; EC 4.2.1.45]
BF9343_2523: putative LPS biosynthesis related DNTP-hexose dehydratase-epimerase [K12452; EC 1.17.1.1]
rfbE (BF9343_2519): DNTP-hexose dehydratase-epimerase [K12454; EC 5.1.3.10]

This pathway is Amino sugar and nucleotide sugar metabolism - Bacteroides fragilis NCTC 9343.
KEGG pathway bfs00520
Class: Metabolism > Glycan biosynthesis and metabolism

Modules complete in this genome:
UDP-GlcA/GalA biosynthesis, UDP-Glc => UDP-GlcA => UDP-GalA (M00999)
UDP-Galf biosynthesis, UDP-Glc => UDP-Galf (M01004)
GDP-Man biosynthesis, Man => GDP-Man (M01015)
GDP-L-Fuc biosynthesis, L-Fuc => GDP-L-Fuc (M01001)
GDP-Man biosynthesis, Fru-6P => GDP-Man (M01000)
